# Cardiolipin Biosynthesis CL(18:1(9Z)/18:1(11Z)/18:2(9Z,12Z)/16:1(9Z)) (SMP0079190, PW080206)

Organism: Bos taurus
Category: Metabolic

## Summary
Cardiolipin (CL) is an important component of the inner mitochondrial membrane where it constitutes about 20% of the total lipid composition. It is essential for the optimal function of numerous enzymes that are involved in mitochondrial energy metabolism. (Wikipedia) Cardiolipin biosynthesis occurs mainly in the mitochondria, but there also exists an alternative synthesis route for CDP-diacylglycerol that takes place in the endoplasmic reticulum. This second route may supplement this pathway. All membrane-localized enzymes are coloured dark green in the image. First, dihydroxyacetone phosphate (or glycerone phosphate) from glycolysis is used by the cytosolic enzyme glycerol-3-phosphate dehydrogenase [NAD(+)] to synthesize sn-glycerol 3-phosphate. Second, the mitochondrial outer membrane enzyme glycerol-3-phosphate acyltransferase esterifies an acyl-group to the sn-1 position of sn-glycerol 3-phosphate to form 1-acyl-sn-glycerol 3-phosphate (lysophosphatidic acid or LPA). Third, the enzyme 1-acyl-sn-glycerol-3-phosphate acyltransferase converts LPA into phosphatidic acid (PA or 1,2-diacyl-sn-glycerol 3-phosphate) by esterifying an acyl-group to the sn-2 position of the glycerol backbone. PA is then transferred to the inner mitochondrial membrane to continue cardiolipin synthesis. Fourth, magnesium-dependent phosphatidate cytidylyltransferase catalyzes the conversion of PA into CDP-diacylglycerol. Fifth, CDP-diacylglycerol--glycerol-3-phosphate 3-phosphatidyltransferase synthesizes phosphatidylglycerophosphate (PGP). Sixth, phosphatidylglycerophosphatase and protein-tyrosine phosphatase dephosphorylates PGP to form phosphatidylglycerol (PG). Last, cardiolipin synthase catalyzes the synthesis of cardiolipin by transferring a phosphatidyl group from a second CDP-diacylglycerol to PG. It requires a divalent metal cation cofactor.

## Reactions
1. NADH + Dihydroxyacetone phosphate + Hydrogen Ion => NAD + Glycerol 3-phosphate; enzyme: Glycerol-3-phosphate dehydrogenase [NAD(+)], cytoplasmic (GPD1)
2. Oleoyl-CoA + Glycerol 3-phosphate => Coenzyme A + LPA(18:1(9Z)/0:0); enzyme: Dihydroxyacetone phosphate acyltransferase (GNPAT)
3. LPA(18:1(9Z)/0:0) + cis-Vaccenoyl-CoA => Coenzyme A + PA(18:1(9Z)/18:1(11Z)); enzyme: 1-acyl-sn-glycerol-3-phosphate acyltransferase delta (AGPAT4)
4. Transport: PA(18:1(9Z)/18:1(11Z)) [Mitochondrial Outer Membrane] => PA(18:1(9Z)/18:1(11Z)) [Mitochondrial Inner Membrane]
5. Cytidine triphosphate + PA(18:1(9Z)/18:1(11Z)) => CDP-DG(18:1(9Z)/18:1(11Z)) + Pyrophosphate; enzyme: Phosphatidate cytidylyltransferase 2 (CDS2); EC 2.7.7.41
6. CDP-DG(18:1(9Z)/18:1(11Z)) + Glycerol 3-phosphate => Cytidine monophosphate + PGP(18:1(9Z)/18:1(11Z)); enzyme: CDP-diacylglycerol--glycerol-3-phosphate 3-phosphatidyltransferase, mitochondrial (PGS1); EC 2.7.8.5
7. Water + PGP(18:1(9Z)/18:1(11Z)) => PG(18:1(9Z)/18:1(11Z)) + Phosphate; enzyme: Protein tyrosine phosphatase, mitochondrial 1 (PTPMT1)
8. PG(18:1(9Z)/18:1(11Z)) + CDP-DG(18:2(9Z,12Z)/16:1(9Z)) => Cytidine monophosphate + CL(18:1(9Z)/18:1(11Z)/18:2(9Z,12Z)/16:1(9Z)); enzyme: CRLS1 protein (CRLS1)

## Linked pathways
Glycolysis via Dihydroxyacetone phosphate

## Proteins
Glycerol-3-phosphate dehydrogenase [NAD(+)], cytoplasmic (GPD1, Q5EA88); Phosphatidate cytidylyltransferase 2 (CDS2, A0JNC1); Dihydroxyacetone phosphate acyltransferase (GNPAT, A4IF87); CDP-diacylglycerol--glycerol-3-phosphate 3-phosphatidyltransferase, mitochondrial (PGS1, Q2KJ28); CRLS1 protein (CRLS1, A5PJS7); Protein tyrosine phosphatase, mitochondrial 1 (PTPMT1, Q2NKZ7); 1-acyl-sn-glycerol-3-phosphate acyltransferase delta (AGPAT4, Q5E9R2)

## Metabolites
CDP-DG(18:1(9Z)/18:1(11Z)); CDP-DG(18:2(9Z,12Z)/16:1(9Z)); CL(18:1(9Z)/18:1(11Z)/18:2(9Z,12Z)/16:1(9Z)); Coenzyme A; Cytidine monophosphate; Cytidine triphosphate; Dihydroxyacetone phosphate; Glycerol 3-phosphate; Hydrogen Ion; LPA(18:1(9Z)/0:0); NAD; NADH; Oleoyl-CoA; PA(18:1(9Z)/18:1(11Z)); PG(18:1(9Z)/18:1(11Z)); PGP(18:1(9Z)/18:1(11Z)); Phosphate; Pyrophosphate; Water; cis-Vaccenoyl-CoA